Ascorbate and aldarate metabolism in Salmonella enterica subsp enterica serovar Agona str 33 A 05
Subsystem of AGORA2 Salmonella enterica subsp enterica serovar Agona str 33 A 05, a genome-scale metabolic model of Salmonella enterica subsp enterica serovar Agona str 33 A 05, version 2.01. It holds 9 reactions and 16 genes.

reaction | equation | compartment | EC | gene rule | PMID
2DDPENTHL: 2-Dehydro-3-deoxy-L-arabinonate hydro-lyase | 2-Dehydro-3-deoxy-L-pentonate => 2,5-Dioxopentanoate + H2O | cytosol | 4.2.1.43 | SA33_RS19200 or WP_000048160.1 | -
ASCBPL: L-ascorbate 6-phosphate lactonase | L-ascorbate-6-phosphate + H2O => 3-keto-L-gulonate-6-phosphate + H+ | cytosol | 3.1.1.- | SA33_RS26560 | -
GALCTD: galactarate dehydratase | D-Galactarate => 5-Dehydro-4-deoxy-D-glucarate + H2O | cytosol | 4.2.1.42 | (WP_000739136.1 or SA33_RS10520) or (SA33_RS21105 or SA33_RS19260 or WP_000697849.1 or WP_000822143.1) | -
D4DGCDi: 5-Dehydro-4-deoxy-D-glucarate hydro-lyase (decarboxylating), irreversible | 5-Dehydro-4-deoxy-D-glucarate + H+ => 2,5-Dioxopentanoate + CO2 + H2O | cytosol | - | WP_000565903.1 | -
GLCRAL: 5-dehydro-4-deoxyglucarate aldolase | 5-Dehydro-4-deoxy-D-glucarate => 2-Hydroxy-3-oxopropanoate + Pyruvate | cytosol | 4.1.2.20 | SA33_RS10515 | -
2DH3DGLCA: 2-dehydro-3-deoxyglucarate aldolase (EC 4.1.2.20) | 2-Hydroxy-3-oxopropanoate + Pyruvate <=> 2-Dehydro-3-deoxy-D-glucarate | cytosol | 4.1.2.20 | SA33_RS10515 | -
GLCRD: glucarate dehydratase | D-glucarate(2-) => 5-Dehydro-4-deoxy-D-glucarate + H2O | cytosol | 4.2.1.40 | (WP_000107112.1 or SA33_RS21955 or WP_071591117.1) or WP_000282953.1 | -
GLCRHL: D-glucarate hydro-lyase | D-glucarate(2-) => 2-Dehydro-3-deoxy-D-glucarate + H2O | cytosol | 4.2.1.40 | (WP_071591117.1 or SA33_RS21955 or WP_000107112.1) or WP_000282953.1 | -
LGCN14LACH: L-Gulono-1,4-lactone lactonohydrolase | L-gulono-1,4-lactone + H2O <=> L-gulonate + H+ | cytosol | - | WP_000560527.1 | -

Genes: SA33_RS19200, WP_000048160.1, SA33_RS10515, SA33_RS26560, WP_000565903.1, WP_000739136.1, SA33_RS10520, SA33_RS21105, SA33_RS19260, WP_000697849.1, WP_000822143.1, WP_000107112.1, SA33_RS21955, WP_071591117.1, WP_000282953.1, WP_000560527.1